One subsystem of Lactobacillus plantarum strain Nizo2757 (Tjmoutinho/Lactobacillus), a genome-scale metabolic model of Lactiplantibacillus plantarum: 11 reactions and 7 genes.
The model file names no subsystems; reactions are grouped by the subsystem or pathway that their identifiers have in BiGG, VMH, KEGG or MetaCyc, so a group may be only a fragment of its pathway.

- NADP + 5-Methyltetrahydrofolate <=> NADPH + H+ + 5-10-Methylenetetrahydrofolate in the cytosol. 5-methyltetrahydrofolate:NADP+ oxidoreductase (EC 1.5.1.20), encoded by 1590_._211_._peg_._1619.
- NADP + 5-10-Methylenetetrahydrofolate <=> NADPH + 5-10-Methenyltetrahydrofolate in the cytosol. 5,10-methylenetetrahydrofolate:NADP+ oxidoreductase (EC 1.5.1.5), encoded by 1590_._211_._peg_._717 and 1590_._211_._peg_._717.
- H2O + 5-10-Methenyltetrahydrofolate <=> H+ + 10-Formyltetrahydrofolate in the cytosol. 5,10-Methenyltetrahydrofolate 5-hydrolase(decyclizing) (EC 3.5.4.9), encoded by 1590_._211_._peg_._120 or (1590_._211_._peg_._717 and 1590_._211_._peg_._717).
- ATP + Formate + Tetrahydrofolate <=> ADP + Phosphate + 10-Formyltetrahydrofolate in the cytosol. Formate:tetrahydrofolate ligase (ADP-forming) (EC 6.3.4.3), encoded by 1590_._211_._peg_._120.
- 2 H+ + Tetrahydrofolate + N-Formyl-GAR <=> H2O + 5-10-Methenyltetrahydrofolate + GAR in the cytosol. rxn03005 (EC 2.1.2.2), encoded by 1590_._211_._peg_._1077.
- H2O + 5-10-Methenyltetrahydrofolate <=> H+ + 5-Formyltetrahydrofolate in the cytosol. S-Aminomethyldihydrolipoylprotein:(6S)-tetrahydrofolate aminomethyltransferase (ammonia-forming) (EC 2.1.2.10), encoded by 1590_._211_._peg_._1077.
- L-Glutamate + 5-Formyltetrahydrofolate <=> H+ + Tetrahydrofolate + N-Formyl-L-glutamate in the cytosol. 5-Formyltetrahydrofolate:L-glutamate N-formiminotransferase (EC 2.1.2.5), encoded by 1590_._211_._peg_._733.
- NADP + Tetrahydrofolate <=> NADPH + H+ + Dihydrofolate in the cytosol. 5,6,7,8-Tetrahydrofolate:NADP+ oxidoreductase (EC 1.5.1.3), encoded by 1590_._211_._peg_._202.
- NADP + Dihydrofolate <=> NADPH + H+ + Folate in the cytosol. Dihydrofolate:NADP+ oxidoreductase (EC 1.5.1.3), encoded by 1590_._211_._peg_._202.
- ATP + 5-Formyltetrahydrofolate => ADP + Phosphate + 5-10-Methenyltetrahydrofolate in the cytosol. 5-Formyltetrahydrofolate cyclo-ligase (ADP-forming) (EC 6.3.3.2), encoded by 1590_._211_._peg_._691.
- NAD + 5-Methyltetrahydrofolate <=> NADH + H+ + 5-10-Methylenetetrahydrofolate in the cytosol. 5-methyltetrahydrofolate:NAD+ oxidoreductase (EC 1.5.1.20), encoded by 1590_._211_._peg_._1619.

Subsystem: One carbon pool by folate